Cardiolipin Biosynthesis CL(16:0/16:1(9Z)/18:4(6Z,9Z,12Z,15Z)/22:5(7Z,10Z,13Z,16Z,19Z)) (SMP0223699)

Organism: Homo sapiens
Category: Metabolite Pathway / Metabolic

Summary:
Cardiolipin (CL) is an important component of the inner mitochondrial membrane where it constitutes about 20% of the total lipid composition. It is essential for the optimal function of numerous enzymes that are involved in mitochondrial energy metabolism (Wikipedia). Cardiolipin biosynthesis occurs mainly in the mitochondria, but there also exists an alternative synthesis route for CDP-diacylglycerol that takes place in the endoplasmic reticulum. This second route may supplement this pathway. All membrane-localized enzymes are coloured dark green in the image. First, dihydroxyacetone phosphate (or glycerone phosphate) from glycolysis is used by the cytosolic enzyme glycerol-3-phosphate dehydrogenase [NAD(+)] to synthesize sn-glycerol 3-phosphate. Second, the mitochondrial outer membrane enzyme glycerol-3-phosphate acyltransferase esterifies an acyl-group to the sn-1 position of sn-glycerol 3-phosphate to form 1-acyl-sn-glycerol 3-phosphate (lysophosphatidic acid or LPA). Third, the enzyme 1-acyl-sn-glycerol-3-phosphate acyltransferase converts LPA into phosphatidic acid (PA or 1,2-diacyl-sn-glycerol 3-phosphate) by esterifying an acyl-group to the sn-2 position of the glycerol backbone. PA is then transferred to the inner mitochondrial membrane to continue cardiolipin synthesis. Fourth, magnesium-dependent phosphatidate cytidylyltransferase catalyzes the conversion of PA into CDP-diacylglycerol. Fifth, CDP-diacylglycerol--glycerol-3-phosphate 3-phosphatidyltransferase synthesizes phosphatidylglycerophosphate (PGP). Sixth, phosphatidylglycerophosphatase and protein-tyrosine phosphatase dephosphorylates PGP to form phosphatidylglycerol (PG). Last, cardiolipin synthase catalyzes the synthesis of cardiolipin by transferring a phosphatidyl group from a second CDP-diacylglycerol to PG. It requires a divalent metal cation cofactor.

Reactions among these elements:
1. Dihydroxyacetone phosphate + NADH => Glycerol 3-phosphate + NAD; catalysed by Glycerol-3-phosphate dehydrogenase [NAD(+)], cytoplasmic (GPD1)

Proteins:
Glycerol-3-phosphate dehydrogenase [NAD(+)], cytoplasmic (GPD1, P21695); 1-Acyl-sn-glycerol-3-phosphate acyltransferase epsilon (AGPAT5, Q9NUQ2); Phosphatidate cytidylyltransferase 2 (CDS2, O95674); CDP-diacylglycerol--glycerol-3-phosphate 3-phosphatidyltransferase, mitochondrial (PGS1, Q32NB8); Phosphatidylglycerophosphatase and protein-tyrosine phosphatase 1 (PTPMT1, Q8WUK0); Cardiolipin synthase (CRLS1, Q9UJA2); Glycerol-3-phosphate acyltransferase

Genes in the diagram:
GPAM

Metabolites:
CDP-DG(14:0/14:0); CDP-DG(16:0/14:0); Coenzyme A; Cytidine monophosphate; Cytidine triphosphate; Dihydroxyacetone phosphate; Glycerol 3-phosphate; Hydrogen Ion; LysoPA(16:0/0:0); NAD; NADH; Oleoyl-CoA; PA(16:0/14:0); PG(16:0/16:0); PGP(16:0/14:0); Phosphate; Pyrophosphate; Tetradecanoyl-CoA ; Water

References:
PMID 16678169, PMID 21173190, PMID 22409430, PMID 18238778, PMID 16460752, PMID 24549054, PMID 7772607, PMID 14702039, PMID 17974005